Valine, leucine and isoleucine degradation in Bacillus subtilis subsp. subtilis str. 168
Subsystem of ul2_transposed_filled_constrained (YahyaFarooqi/AntiGEM), a genome-scale metabolic model of Bacillus subtilis subsp. subtilis str. 168. It holds 3 reactions and 4 genes.
The model file names no subsystems; reactions are grouped by the subsystem or pathway that their identifiers have in BiGG, VMH, KEGG or MetaCyc, so a group may be only a fragment of its pathway.

1. 2-oxoisovalerate dehydrogenase (acylating; 4-methyl-2-oxopentaoate), EC 1.2.1.25
   4-Methyl-2-oxopentanoate + CoA + NAD+ -> CO2 + Isovaleryl-CoA + NADH  (cytosol)
   Genes: bkdAA [BSU24050] and bkdAB [BSU24040] and bkdB [BSU24030] and lpdV [BSU24060]

2. 2-oxoisovalerate dehydrogenase (acylating; 3-methyl-2-oxobutanoate), EC 1.2.1.25
   3-Methyl-2-oxobutanoate + CoA + NAD+ -> CO2 + Isobutyryl-CoA + NADH  (cytosol)
   Genes: bkdAA [BSU24050] and bkdAB [BSU24040] and bkdB [BSU24030] and lpdV [BSU24060]

3. 2-oxoisovalerate dehydrogenase (acylating; 3-methyl-2-oxopentanoate), EC 1.2.1.25
   (S)-3-Methyl-2-oxopentanoate + CoA + NAD+ -> 2-Methylbutanoyl-CoA + CO2 + NADH  (cytosol)
   Genes: bkdAA [BSU24050] and bkdAB [BSU24040] and bkdB [BSU24030] and lpdV [BSU24060]

Genes: bkdAA, bkdAB, bkdB, lpdV